Glycine and Serine Metabolism in Escherichia coli O141:H4 (genome 2861806.3)
Subsystem of BiGGr 2861806_3, a genome-scale metabolic model of Escherichia coli O141:H4 (genome 2861806.3). It holds 18 reactions and 20 genes.
The model file names no subsystems; reactions are grouped by the subsystem or pathway that their identifiers have in BiGG, VMH, KEGG or MetaCyc, so a group may be only a fragment of its pathway.

1. L-threonine dehydrogenase (THRD), EC 1.1.1.103
   NAD(1-) + L-threonine zwitterion => L-2-amino-3-oxobutanoic acid + hydron + NADH(2-)  (cytosol)
   Genes: KGFGGBIC_00073 or KGFGGBIC_00101

2. glycine C-acetyltransferase (GLYAT), EC 2.3.1.29, 2.3.1.37
   acetyl-CoA(4-) + glycine <=> L-2-amino-3-oxobutanoic acid + coenzyme A(4-)  (cytosol)
   Genes: KGFGGBIC_00717

3. (S)-alpha-hydroxyglutarate dehydrogenase (AHGDx), EC 1.1.1.272, 1.1.1.399, 1.1.1.
   (S)-2-hydroxyglutarate(2-) + NAD(1-) <=> 2-oxoglutarate(2-) + hydron + NADH(2-)  (cytosol)
   Genes: KGFGGBIC_00795

4. (R)-alpha-hydroxyglutarate dehydrogenase (ARHGDx)
   NAD(1-) + (R)-2-hydroxyglutarate(2-) <=> 2-oxoglutarate(2-) + hydron + NADH(2-)  (cytosol)
   Genes: KGFGGBIC_00795

5. L-serine dehydrogenase (LSERDHr), EC 1.1.1.276
   NADP(3-) + L-serine <=> L-3-oxoalanine zwitterion + hydron + NADPH(4-)  (cytosol)
   Genes: KGFGGBIC_02369

6. D-serine dehydrogenase (DSERDHr)
   NADP(3-) + D-serine <=> L-3-oxoalanine zwitterion + hydron + NADPH(4-)  (cytosol)
   Genes: KGFGGBIC_02369

7. glycerate kinase (GLYCK2), EC 2.7.1.165, 2.7.1.31
   ATP(4-) + D-glycerate => 2-phosphonato-D-glycerate(3-) + ADP(3-) + hydron  (cytosol)
   Genes: KGFGGBIC_00568

8. phospho-L-serine phosphatase (periplasmic) (PSP_Lpp), EC 3.1.3.3
   water + O-phosphonato-L-serine(2-) => hydrogenphosphate + L-serine  (periplasm)
   Genes: KGFGGBIC_04505 or KGFGGBIC_03710

9. sarcosine oxidase (SARCOX), EC 1.5.3.1
   water + dioxygen + sarcosine => formaldehyde + glycine + hydrogen peroxide  (cytosol)
   Genes: KGFGGBIC_02986

10. glycine hydroxymethyltransferase, reversible (GHMT2r), EC 2.1.2.1
   L-serine + (6S)-5,6,7,8-tetrahydrofolate(2-) <=> glycine + water + (6R)-5,10-methylenetetrahydrofolate(2-)  (cytosol)
   Genes: KGFGGBIC_01285

11. 4-hydroxy-L-threonine aldolase (4HTHRA)
   4-hydroxy-L-threonine <=> (Z)-1,2-ethenediol + glycine  (cytosol)
   Genes: KGFGGBIC_03174

12. N-methyltryptophan oxidase (MTRPOX), EC 1.5.3.2
   3-(1H-indol-3-yl)-2-(methylamino)propanoic acid + water + dioxygen => formaldehyde + hydrogen peroxide + L-tryptophan zwitterion  (cytosol)
   Genes: KGFGGBIC_02986

13. phosphoglycerate dehydrogenase (PGCD), EC 1.1.1.95
   3-phosphonato-D-glycerate(3-) + NAD(1-) => 3-phosphonatooxypyruvate(3-) + hydron + NADH(2-)  (cytosol)
   Genes: KGFGGBIC_00795

14. phosphoserine transaminase (PSERT), EC 2.6.1.52
   3-phosphonatooxypyruvate(3-) + L-glutamate(1-) => 2-oxoglutarate(2-) + O-phosphonato-L-serine(2-)  (cytosol)
   Genes: KGFGGBIC_03137

15. phosphoserine phosphatase (L-serine) (PSP_L), EC 3.1.3.3
   water + O-phosphonato-L-serine(2-) => hydrogenphosphate + L-serine  (cytosol)
   Genes: KGFGGBIC_04091

16. L-serine deaminase (SERD_L), EC 4.3.1.15, 4.3.1.17, 4.3.1.19
   L-serine => ammonium + pyruvate  (cytosol)
   Genes: KGFGGBIC_00577 or KGFGGBIC_02093 or KGFGGBIC_00921 or KGFGGBIC_04862 or KGFGGBIC_00572

17. D-serine deaminase (SERD_D), EC 4.3.1.18
   D-serine => ammonium + pyruvate  (cytosol)
   Genes: KGFGGBIC_01463

18. S-2-hydroxyglutarate oxidase (SHGO)
   (S)-2-hydroxyglutarate(2-) + dioxygen => 2-oxoglutarate(2-) + hydrogen peroxide  (cytosol)
   Genes: KGFGGBIC_01064